Path2Models BMID000000141798: Biosynthesis of type II polyketide products
Organism: Colwellia psychrerythraea (strain 34H / ATCC BAA-681)
1 reaction and 1 gene.
The model assigns no subsystems; reactions are grouped by the KEGG pathway of their KEGG reaction, so a group may be only a fragment of its pathway. Arrows are two-way because the pipeline did not curate directions.

1. FMNH2:NAD+ oxidoreductase (MNXR55427_i), EC 1.5.1.-, 1.5.1.29, 1.5.1.39, 1.5.1.41, 1.5.1.42
   2 H(+) + NADH(2-) + flavin mononucleotide <=> FMNH2 + NAD(+)  (intracellular)
   Genes: CPS_0178